Cardiolipin Biosynthesis CL(a-13:0/i-17:0/i-18:0/i-19:0)[rac] (PW471283)

Organism: Homo sapiens
Category: Metabolic

Description:
Cardiolipin (CL) is an important component of the inner mitochondrial membrane where it constitutes about 20% of the total lipid composition. It is essential for the optimal function of numerous enzymes that are involved in mitochondrial energy metabolism (Wikipedia). Cardiolipin biosynthesis occurs mainly in the mitochondria, but there also exists an alternative synthesis route for CDP-diacylglycerol that takes place in the endoplasmic reticulum. This second route may supplement this pathway. All membrane-localized enzymes are coloured dark green in the image. First, dihydroxyacetone phosphate (or glycerone phosphate) from glycolysis is used by the cytosolic enzyme glycerol-3-phosphate dehydrogenase [NAD(+)] to synthesize sn-glycerol 3-phosphate. Second, the mitochondrial outer membrane enzyme glycerol-3-phosphate acyltransferase esterifies an acyl-group to the sn-1 position of sn-glycerol 3-phosphate to form 1-acyl-sn-glycerol 3-phosphate (lysophosphatidic acid or LPA). Third, the enzyme 1-acyl-sn-glycerol-3-phosphate acyltransferase converts LPA into phosphatidic acid (PA or 1,2-diacyl-sn-glycerol 3-phosphate) by esterifying an acyl-group to the sn-2 position of the glycerol backbone. PA is then transferred to the inner mitochondrial membrane to continue cardiolipin synthesis. Fourth, magnesium-dependent phosphatidate cytidylyltransferase catalyzes the conversion of PA into CDP-diacylglycerol. Fifth, CDP-diacylglycerol--glycerol-3-phosphate 3-phosphatidyltransferase synthesizes phosphatidylglycerophosphate (PGP). Sixth, phosphatidylglycerophosphatase and protein-tyrosine phosphatase dephosphorylates PGP to form phosphatidylglycerol (PG). Last, cardiolipin synthase catalyzes the synthesis of cardiolipin by transferring a phosphatidyl group from a second CDP-diacylglycerol to PG. It requires a divalent metal cation cofactor.

Reactions among these elements:
1. Dihydroxyacetone phosphate + NADH => Glycerol 3-phosphate + NAD; enzyme: Glycerol-3-phosphate dehydrogenase [NAD(+)], cytoplasmic (GPD1)
2. Anteisotridecanoyl-CoA + Glycerol 3-phosphate => Coenzyme A + LysoPA(a-13:0/0:0); enzyme: Glycerol-3-phosphate acyltransferase (GPAM)
3. LysoPA(a-13:0/0:0) + Isoheptadecanoyl-CoA => PA(a-13:0/i-17:0) + Coenzyme A; enzyme: 1-Acyl-sn-glycerol-3-phosphate acyltransferase epsilon (AGPAT5)
4. Cytidine triphosphate + PA(a-13:0/i-17:0) => Pyrophosphate + CDP-DG(a-13:0/i-17:0); enzyme: Phosphatidate cytidylyltransferase 2 (CDS2)
5. CDP-DG(a-13:0/i-17:0) + Glycerol 3-phosphate => PGP(a-13:0/i-17:0) + Cytidine monophosphate; enzyme: CDP-diacylglycerol--glycerol-3-phosphate 3-phosphatidyltransferase, mitochondrial (PGS1)

Proteins:
Glycerol-3-phosphate dehydrogenase [NAD(+)], cytoplasmic (GPD1, P21695); 1-Acyl-sn-glycerol-3-phosphate acyltransferase epsilon (AGPAT5, Q9NUQ2); Phosphatidate cytidylyltransferase 2 (CDS2, O95674); CDP-diacylglycerol--glycerol-3-phosphate 3-phosphatidyltransferase, mitochondrial (PGS1, Q32NB8); Phosphatidylglycerophosphatase and protein-tyrosine phosphatase 1 (PTPMT1, Q8WUK0); Cardiolipin synthase (CRLS1, Q9UJA2); Glycerol-3-phosphate acyltransferase

Genes in the diagram:
GPAM

Metabolites:
Anteisotridecanoyl-CoA; CDP-DG(a-13:0/i-17:0); CDP-DG(i-18:0/i-19:0); Coenzyme A; Cytidine monophosphate; Cytidine triphosphate; Dihydroxyacetone phosphate; Glycerol 3-phosphate; Hydrogen Ion; Isoheptadecanoyl-CoA; LysoPA(a-13:0/0:0); NAD; NADH; PA(a-13:0/i-17:0); PG(16:0/16:0); PGP(a-13:0/i-17:0); Phosphate; Pyrophosphate; Water

References:
PMID 16678169, PMID 21173190, PMID 22409430, PMID 16460752